One subsystem of AGORA 1.03 Parabacteroides goldsteinii dnLKV18, a genome-scale metabolic model of Parabacteroides goldsteinii dnLKV18: 16 reactions and 21 genes.

1. Adenosylhomocysteinase
   S-Adenosyl-L-homocysteine + Water <=> Adenosine + L-homocysteine  (cytosol)
   Genes: g.31352.CDS.3068

2. O-Acetyl-L-homoserine acetate-lyase
   O-Acetyl-L-homoserine + Reduced thioredoxin + thiosulfate(2-) <=> acetate + proton + L-homocysteine + Sulfite + Oxidized thioredoxin  (cytosol)
   Genes: 1235789.3.peg.1656 or 1235789.3.peg.221 or 1235789.3.peg.2857

3. cysteine synthase (Thiosulfate)
   O-Acetyl-L-serine + Reduced thioredoxin + thiosulfate(2-) <=> acetate + L-cysteine + proton + Sulfite + Oxidized thioredoxin  (cytosol)
   Genes: 1235789.3.peg.228

4. Methionine Synthase, EC 2.1.1.13
   5-Methyltetrahydrofolate + L-homocysteine => proton + L-methionine + 5,6,7,8-Tetrahydrofolate  (cytosol)
   Genes: 1235789.3.peg.2382 or 1235789.3.peg.2831

5. Methionine Adenosyltransferase, EC 2.5.1.6
   ATP + Water + L-methionine => S-Adenosyl-L-methionine + hydrogenphosphate + Diphosphate  (cytosol)
   Genes: g.31352.CDS.4983

6. 5 methyltetrahydropteroyltriglutamate homocysteine S methyltransferase
   5 Methyltetrahydropteroyltri L glutamate + L-homocysteine => L-methionine + Tetrahydropteroyltri L glutamate  (cytosol)
   Genes: 1235789.3.peg.2758 or 1235789.3.peg.4045

7. O-acetylhomoserine (thiol)-lyase, EC 2.5.1.49
   O-Acetyl-L-homoserine + Hydrogen sulfide => acetate + proton + L-homocysteine  (cytosol)
   Genes: 1235789.3.peg.1656 or 1235789.3.peg.221 or 1235789.3.peg.2857

8. cystathionine b-lyase, EC 4.4.1.8
   L-cystathionine + Water => L-homocysteine + Ammonium + pyruvate  (cytosol)
   Genes: 1235789.3.peg.2657 or 1235789.3.peg.3425

9. homoserine O-succinyltransferase, EC 2.3.1.46
   L-homoserine + Succinyl-CoA => Coenzyme A + O-Succinyl-L-homoserine  (cytosol)
   Genes: 1235789.3.peg.4764

10. O-succinylhomoserine lyase (H2S), irreversible, EC 2.5.1.-, 2.5.1.48
   Hydrogen sulfide + O-Succinyl-L-homoserine => proton + L-homocysteine + Succinate  (cytosol)
   Genes: g.31352.CDS.2157 or g.31352.CDS.1803 or g.31352.CDS.331

11. 3-Mercaptopyruvate Sulfurtransferase, EC 2.8.1.2
   hydrogen cyanide + 3-mercaptopyruvate => proton + pyruvate + thiocyanate  (cytosol)
   Genes: g.31352.CDS.2604

12. ribosylhomocysteinase
   Water + S-Ribosyl-L-homocysteine => L-homocysteine + D-ribose  (cytosol)

13. S-ribosylhomocysteine cleavage enzyme, EC 4.4.1.21
   S-Ribosyl-L-homocysteine => 4,5-dihydroxy-2,3-pentanedione + L-homocysteine  (cytosol)

14. Serine acetyltransferase (EC 2.3.1.30)
   Acetyl-CoA + L-serine => O-Acetyl-L-serine + Coenzyme A  (cytosol)
   Genes: 1235789.3.peg.3882 or 1235789.3.peg.4596 or 1235789.3.peg.937

15. cysteine synthase, EC 2.5.1.47, 2.5.1.65
   O-Acetyl-L-serine + Hydrogen sulfide => acetate + L-cysteine + proton  (cytosol)
   Genes: 1235789.3.peg.228

16. L-Serine Ammonia-Lyase Ec:4.3.1.17
   L-serine => Ammonium + pyruvate  (cytosol)
   Genes: g.31352.CDS.79

Genes: g.31352.CDS.3068, 1235789.3.peg.1656, 1235789.3.peg.221, 1235789.3.peg.2857, 1235789.3.peg.228, 1235789.3.peg.2657, 1235789.3.peg.3425, 1235789.3.peg.4764, g.31352.CDS.2604, g.31352.CDS.4983, 1235789.3.peg.2382, 1235789.3.peg.2831, 1235789.3.peg.2758, 1235789.3.peg.4045, 1235789.3.peg.3882, 1235789.3.peg.4596, 1235789.3.peg.937, g.31352.CDS.2157, g.31352.CDS.1803, g.31352.CDS.331, g.31352.CDS.79

Subsystem: Methionine and cysteine metabolism